Fatty acid biosynthesis in Streptococcus suis (strain P1/7)
Subsystem of Path2Models BMID000000141816, a genome-scale metabolic model of Streptococcus suis (strain P1/7). It holds 47 reactions and 12 genes.
The model assigns no subsystems; reactions are grouped by the KEGG pathway of their KEGG reaction, so a group may be only a fragment of its pathway. Arrows are two-way because the pipeline did not curate directions.

1. Hexadecanoyl-[acyl-carrier protein]:malonyl-CoA C-acyltransferase(decarboxylating, oxoacyl- and enoyl-reducing) (MNXR1835_i), EC 1.3.1.9, 2.3.1.86
   H(+) + NADH(2-) + trans-Hexadec-2-enoyl-[acp] ⇌ NAD(+) + palmitoyl-[acyl-carrier protein]  (intracellular)
   Genes: SSU1605
   KEGG R04969

2. R07762 (MNXR36453_i), EC 2.3.1.179, 2.3.1.199, 2.3.1.41
   CO(2) + 3-Oxostearoyl-[acp] + holo-[acyl-carrier protein] ⇌ carboxyacetyl-[acyl-carrier protein] + palmitoyl-[acyl-carrier protein]  (intracellular)
   Genes: SSU1602
   KEGG R07762

3. Oleoyl-[acyl-carrier protein] hydrolase (MNXR26748_i), EC 2.3.1.85, 3.1.2.14
   H2O + palmitoyl-[acyl-carrier protein] ⇌ H(+) + palmitate + holo-[acyl-carrier protein]  (intracellular)
   Genes: SSU1263
   KEGG R01706

4. R08163 (MNXR36491_i), EC 3.1.2.14
   stearate + holo-[acyl-carrier protein] ⇌ Octadecanoyl-[acyl-carrier protein] + H2O  (intracellular)
   Genes: SSU1263
   KEGG R08163

5. R07765 (MNXR1839_i), EC 1.3.1.93
   H(+) + NADH(2-) + (2E)-Octadecenoyl-[acp] ⇌ Octadecanoyl-[acyl-carrier protein] + NAD(+)  (intracellular)
   Genes: SSU1605
   KEGG R07765

6. Tetradecanoyl-[acyl-carrier protein]:malonyl-CoA C-acyltransferase(decarboxylating, oxoacyl- and enoyl-reducing) (MNXR1831_i), EC 1.3.1.9, 2.3.1.86
   H(+) + NADH(2-) + trans-Tetradec-2-enoyl-[acp] ⇌ myristoyl-[acyl-carrier protein] + NAD(+)  (intracellular)
   Genes: SSU1605
   KEGG R04966

7. R08159 (MNXR26747_i), EC 3.1.2.14
   H2O + myristoyl-[acyl-carrier protein] ⇌ H(+) + myristate + holo-[acyl-carrier protein]  (intracellular)
   Genes: SSU1263
   KEGG R08159

8. Oleoyl-[acyl-carrier-protein] hydrolase (MNXR35767_i), EC 3.1.2.14
   oleate + holo-[acyl-carrier protein] ⇌ Oleoyl-[acyl-carrier protein] + H2O  (intracellular)
   Genes: SSU1263
   KEGG R02814

9. Dodecanoyl-[acyl-carrier-protein] hydrolase (MNXR36855_i), EC 3.1.2.14, 3.1.2.21
   H2O + a dodecanoyl-[acp] ⇌ H(+) + laurate + holo-[acyl-carrier protein]  (intracellular)
   Genes: SSU1263
   KEGG R04014

10. acetyl-CoA:[acyl-carrier-protein] S-acetyltransferase (MNXR35617_i), EC 2.3.1.179, 2.3.1.180, 2.3.1.38, 2.3.1.41, 2.3.1.85, 2.3.1.86
   CoA + acetyl-[acyl-carrier protein] ⇌ acetyl-CoA(4-) + holo-[acyl-carrier protein]  (intracellular)
   Genes: SSU1607
   KEGG R01624

11. Acyl-[acyl-carrier-protein]:malonyl-[acyl-carrier-protein] C-acyltransferase (decarboxylating) (MNXR36022_i), EC 2.3.1.179, 2.3.1.180, 2.3.1.41, 2.3.1.85, 2.3.1.86
   acetyl-[acyl-carrier protein] + carboxyacetyl-[acyl-carrier protein] ⇌ acetoacetyl-[acyl-carrier protein] + CO(2) + holo-[acyl-carrier protein]  (intracellular)
   Genes: SSU1607 or SSU1602
   KEGG R04355

12. Tetradecanoyl-[acyl-carrier protein]:malonyl-[acyl-carrier-protein] C-acyltransferase (decarboxylating) (MNXR36129_i), EC 2.3.1.179, 2.3.1.180, 2.3.1.41, 2.3.1.85, 2.3.1.86
   CO(2) + 3-oxopalmitoyl-[acyl-carrier protein] + holo-[acyl-carrier protein] ⇌ carboxyacetyl-[acyl-carrier protein] + myristoyl-[acyl-carrier protein]  (intracellular)
   Genes: SSU1602
   KEGG R04968

13. dodecanoyl-[acyl-carrier-protein]:malonyl-[acyl-carrier-protein] C-acyltransferase (decarboxylating) (MNXR54913_i), EC 2.3.1.179, 2.3.1.180, 2.3.1.41, 2.3.1.85, 2.3.1.86
   CO(2) + 3-Oxotetradecanoyl-[acp] + holo-[acyl-carrier protein] ⇌ carboxyacetyl-[acyl-carrier protein] + a dodecanoyl-[acp]  (intracellular)
   Genes: SSU1602
   KEGG R04726

14. Dodecanoyl-[acyl-carrier protein]:malonyl-CoA C-acyltransferase(decarboxylating, oxoacyl- and enoyl-reducing) (MNXR55308_i), EC 1.3.1.9, 2.3.1.86
   H(+) + NADH(2-) + trans-Dodec-2-enoyl-[acp] ⇌ a dodecanoyl-[acp] + NAD(+)  (intracellular)
   Genes: SSU1605
   KEGG R04724

15. Dodecanoyl-[acyl-carrier protein]: malonyl-CoA C-acyltransferase(decarboxylating, oxoacyl- and enoyl-reducing and thioester-hydrolysing) (MNXR55309_i), EC 1.3.1.10, 2.3.1.85
   H(+) + trans-Dodec-2-enoyl-[acp] + NADPH ⇌ NADP(+) + a dodecanoyl-[acp]  (intracellular)
   Genes: SSU1605
   KEGG R04725

16. R07763 (MNXR192_i), EC 1.1.1.100
   H(+) + 3-Oxostearoyl-[acp] + NADPH ⇌ 3-Hydroxyoctadecanoyl-[acp] + NADP(+)  (intracellular)
   Genes: SSU1400 or SSU1603
   KEGG R07763

17. R07764 (MNXR148_i), EC 4.2.1.134
   H2O + (2E)-Octadecenoyl-[acp] ⇌ 3-Hydroxyoctadecanoyl-[acp]  (intracellular)
   Genes: SSU1600
   KEGG R07764

18. (3R)-3-Hydroxypalmitoyl-[acyl-carrier-protein]:NADP+ oxidoreductase (MNXR190_i), EC 1.1.1.100, 2.3.1.85, 2.3.1.86
   H(+) + 3-oxopalmitoyl-[acyl-carrier protein] + NADPH ⇌ (3R)-3-Hydroxypalmitoyl-[acyl-carrier protein] + NADP(+)  (intracellular)
   Genes: SSU1400 or SSU1603
   KEGG R04543

19. (3R)-3-Hydroxypalmitoyl-[acyl-carrier-protein] hydro-lyase (MNXR146_i), EC 2.3.1.85, 2.3.1.86, 4.2.1.59, 4.2.1.61
   H2O + trans-Hexadec-2-enoyl-[acp] ⇌ (3R)-3-Hydroxypalmitoyl-[acyl-carrier protein]  (intracellular)
   Genes: SSU1600
   KEGG R04544

20. (3R)-3-Hydroxytetradecanoyl-[acyl-carrier-protein]:NADP+ oxidoreductase (MNXR188_i), EC 1.1.1.100, 2.3.1.85, 2.3.1.86
   H(+) + 3-Oxotetradecanoyl-[acp] + NADPH ⇌ (3R)-3-Hydroxytetradecanoyl-[acyl-carrier protein] + NADP(+)  (intracellular)
   Genes: SSU1400 or SSU1603
   KEGG R04566

21. (3R)-3-Hydroxypalmitoyl-[acyl-carrier-protein] hydro-lyase (MNXR144_i), EC 2.3.1.85, 2.3.1.86, 4.2.1.59, 4.2.1.61
   H2O + trans-Tetradec-2-enoyl-[acp] ⇌ (3R)-3-Hydroxytetradecanoyl-[acyl-carrier protein]  (intracellular)
   Genes: SSU1600
   KEGG R04568

22. (3R)-3-Hydroxydodecanoyl-[acyl-carrier-protein]:NADP+ oxidoreductase (MNXR186_i), EC 1.1.1.100, 2.3.1.85, 2.3.1.86
   H(+) + 3-Oxododecanoyl-[acp] + NADPH ⇌ (R)-3-Hydroxydodecanoyl-[acp] + NADP(+)  (intracellular)
   Genes: SSU1400 or SSU1603
   KEGG R04964

23. (3R)-3-Hydroxybutanoyl-[acyl-carrier-protein] hydro-lyase (MNXR142_i), EC 2.3.1.85, 2.3.1.86, 4.2.1.58, 4.2.1.59, 4.2.1.60, 4.2.1.61
   H2O + trans-Dodec-2-enoyl-[acp] ⇌ (R)-3-Hydroxydodecanoyl-[acp]  (intracellular)
   Genes: SSU1600
   KEGG R04965

24. (3R)-3-Hydroxydecanoyl-[acyl-carrier-protein]:NADP+ oxidoreductase (MNXR185_i), EC 1.1.1.100, 2.3.1.85, 2.3.1.86
   H(+) + 3-Oxodecanoyl-[acp] + NADPH ⇌ (3R)-3-Hydroxydecanoyl-[acyl-carrier protein] + NADP(+)  (intracellular)
   Genes: SSU1400 or SSU1603
   KEGG R04534

25. (3R)-3-Hydroxybutanoyl-[acyl-carrier-protein] hydro-lyase (MNXR141_i), EC 2.3.1.85, 2.3.1.86, 4.2.1.58, 4.2.1.59, 4.2.1.60, 4.2.1.61
   H2O + trans-Dec-2-enoyl-[acp] ⇌ (3R)-3-Hydroxydecanoyl-[acyl-carrier protein]  (intracellular)
   Genes: SSU1600
   KEGG R04535

26. (3R)-3-Hydroxyoctanoyl-[acyl-carrier-protein]:NADP+ oxidoreductase (MNXR196_i), EC 1.1.1.100, 2.3.1.85, 2.3.1.86
   H(+) + 3-Oxooctanoyl-[acp] + NADPH ⇌ (3R)-3-Hydroxyoctanoyl-[acyl-carrier protein] + NADP(+)  (intracellular)
   Genes: SSU1400 or SSU1603
   KEGG R04536

27. (3R)-3-Hydroxybutanoyl-[acyl-carrier-protein] hydro-lyase (MNXR152_i), EC 2.3.1.85, 2.3.1.86, 4.2.1.58, 4.2.1.59, 4.2.1.61
   H2O + trans-Oct-2-enoyl-[acp] ⇌ (3R)-3-Hydroxyoctanoyl-[acyl-carrier protein]  (intracellular)
   Genes: SSU1600
   KEGG R04537

28. (3R)-3-Hydroxyhexanoyl-[acyl-carrier-protein]:NADP+ oxidoreductase (MNXR195_i), EC 1.1.1.100, 2.3.1.85, 2.3.1.86
   H(+) + 3-Oxohexanoyl-[acp] + NADPH ⇌ (R)-3-Hydroxyhexanoyl-[acp] + NADP(+)  (intracellular)
   Genes: SSU1400 or SSU1603
   KEGG R04953

29. (3R)-3-Hydroxybutanoyl-[acyl-carrier-protein] hydro-lyase (MNXR151_i), EC 2.3.1.85, 2.3.1.86, 4.2.1.58, 4.2.1.59
   H2O + trans-Hex-2-enoyl-[acp] ⇌ (R)-3-Hydroxyhexanoyl-[acp]  (intracellular)
   Genes: SSU1600
   KEGG R04954

30. (3R)-3-Hydroxybutanoyl-[acyl-carrier protein]:NADP+ oxidoreductase (MNXR15709_i), EC 1.1.1.100, 2.3.1.85, 2.3.1.86
   H(+) + acetoacetyl-[acyl-carrier protein] + NADPH ⇌ NADP(+) + (3R)-3-Hydroxybutanoyl-[acyl-carrier protein]  (intracellular)
   Genes: SSU1400 or SSU1603
   KEGG R04533

31. (3R)-3-Hydroxybutanoyl-[acyl-carrier-protein] hydro-lyase (MNXR7646_i), EC 4.2.1.58, 4.2.1.59
   H2O + But-2-enoyl-[acyl-carrier protein] ⇌ (3R)-3-Hydroxybutanoyl-[acyl-carrier protein]  (intracellular)
   Genes: SSU1600
   KEGG R04428

32. Hexadecanoyl-[acyl-carrier protein:malonyl-CoA C-acyltransferase(decarboxylating, oxoacyl- and enoyl-reducing and thioester-hydrolysing) (MNXR1836_i), EC 1.3.1.10, 2.3.1.85
   H(+) + trans-Hexadec-2-enoyl-[acp] + NADPH ⇌ NADP(+) + palmitoyl-[acyl-carrier protein]  (intracellular)
   Genes: SSU1605
   KEGG R04970

33. Tetradecanoyl-[acyl-carrier protein]:malonyl-CoA C-acyltransferase(decarboxylating, oxoacyl- and enoyl-reducing and thioester-hydrolysing) (MNXR1832_i), EC 1.3.1.10, 2.3.1.85
   H(+) + trans-Tetradec-2-enoyl-[acp] + NADPH ⇌ NADP(+) + myristoyl-[acyl-carrier protein]  (intracellular)
   Genes: SSU1605
   KEGG R04967

34. Decanoyl-[acyl-carrier protein]:malonyl-CoA C-acyltransferase(decarboxylating, oxoacyl- and enoyl-reducing and thioester-hydrolysing) (MNXR1826_i), EC 1.3.1.10, 2.3.1.85
   H(+) + trans-Dec-2-enoyl-[acp] + NADPH ⇌ decanoyl-[acyl-carrier protein] + NADP(+)  (intracellular)
   Genes: SSU1605
   KEGG R04962

35. Decanoyl-[acyl-carrier protein]:malonyl-CoA C-acyltransferase(decarboxylating, oxoacyl- and enoyl-reducing) (MNXR1825_i), EC 1.3.1.9, 2.3.1.86
   H(+) + NADH(2-) + trans-Dec-2-enoyl-[acp] ⇌ decanoyl-[acyl-carrier protein] + NAD(+)  (intracellular)
   Genes: SSU1605
   KEGG R04961

36. Decanoyl-[acyl-carrier protein]:malonyl-[acyl-carrier-protein] C-acyltransferase (decarboxylating) (MNXR36128_i), EC 2.3.1.179, 2.3.1.180, 2.3.1.41, 2.3.1.85, 2.3.1.86
   CO(2) + 3-Oxododecanoyl-[acp] + holo-[acyl-carrier protein] ⇌ decanoyl-[acyl-carrier protein] + carboxyacetyl-[acyl-carrier protein]  (intracellular)
   Genes: SSU1602
   KEGG R04963

37. Octanoyl-[acyl-carrier protein]:malonyl-[acyl-carrier-protein] C-acyltransferase (decarboxylating) (MNXR36127_i), EC 2.3.1.179, 2.3.1.180, 2.3.1.41, 2.3.1.85, 2.3.1.86
   CO(2) + 3-Oxodecanoyl-[acp] + holo-[acyl-carrier protein] ⇌ carboxyacetyl-[acyl-carrier protein] + octanoyl-[acyl-carrier protein]  (intracellular)
   Genes: SSU1602
   KEGG R04960

38. hexanoyl-[acyl-carrier protein]:malonyl-[acyl-carrier-protein] C-acyltransferase (decarboxylating) (MNXR36126_i), EC 2.3.1.179, 2.3.1.180, 2.3.1.41, 2.3.1.85, 2.3.1.86
   CO(2) + 3-Oxooctanoyl-[acp] + holo-[acyl-carrier protein] ⇌ carboxyacetyl-[acyl-carrier protein] + Hexanoyl-[acp]  (intracellular)
   Genes: SSU1602
   KEGG R04957

39. Hexanoyl-[acyl-carrier protein]:malonyl-CoA C-acyltransferase(decarboxylating, oxoacyl- and enoyl-reducing) (MNXR1845_i), EC 1.3.1.9, 2.3.1.86
   H(+) + NADH(2-) + trans-Hex-2-enoyl-[acp] ⇌ Hexanoyl-[acp] + NAD(+)  (intracellular)
   Genes: SSU1605
   KEGG R04955

40. Hexanoyl-[acyl-carrier protein]:oxoacyl- and enoyl-reducing and thioester-hydrolysing) (MNXR1846_i), EC 1.3.1.10, 2.3.1.85
   H(+) + trans-Hex-2-enoyl-[acp] + NADPH ⇌ Hexanoyl-[acp] + NADP(+)  (intracellular)
   Genes: SSU1605
   KEGG R04956

41. Octanoyl-[acyl-carrier protein]:malonyl-CoA C-acyltransferase(decarboxylating, oxoacyl- and enoyl-reducing and thioester-hydrolysing) (MNXR1848_i), EC 1.3.1.10, 2.3.1.85
   H(+) + trans-Oct-2-enoyl-[acp] + NADPH ⇌ NADP(+) + octanoyl-[acyl-carrier protein]  (intracellular)
   Genes: SSU1605
   KEGG R04959

42. Butyryl-[acyl-carrier protein]:malonyl-CoA C-acyltransferase(decarboxylating, oxoacyl- and enoyl-reducing and thioester-hydrolysing) (MNXR1844_i), EC 1.3.1.10
   H(+) + But-2-enoyl-[acyl-carrier protein] + NADPH ⇌ Butyryl-[acp] + NADP(+)  (intracellular)
   Genes: SSU1605
   KEGG R04430

43. Butyryl-[acyl-carrier protein]:malonyl-CoA C-acyltransferase(decarboxylating, oxoacyl- and enoyl-reducing) (MNXR1843_i), EC 1.3.1.9, 2.3.1.86
   H(+) + NADH(2-) + But-2-enoyl-[acyl-carrier protein] ⇌ Butyryl-[acp] + NAD(+)  (intracellular)
   Genes: SSU1605
   KEGG R04429

44. butyryl-[acyl-carrier protein]:malonyl-[acyl-carrier-protein] C-acyltransferase (decarboxylating) (MNXR36125_i), EC 2.3.1.179, 2.3.1.180, 2.3.1.41, 2.3.1.85, 2.3.1.86
   CO(2) + 3-Oxohexanoyl-[acp] + holo-[acyl-carrier protein] ⇌ carboxyacetyl-[acyl-carrier protein] + Butyryl-[acp]  (intracellular)
   Genes: SSU1602
   KEGG R04952

45. Malonyl-CoA:[acyl-carrier-protein] S-malonyltransferase (MNXR35619_i), EC 2.3.1.0, 2.3.1.39, 2.3.1.85, 2.3.1.86
   CoA + carboxyacetyl-[acyl-carrier protein] ⇌ malonyl-CoA(5-) + holo-[acyl-carrier protein]  (intracellular)
   Genes: SSU1604
   KEGG R01626

46. Acetyl-CoA:carbon-dioxide ligase (ADP-forming) (MNXR358_i), EC 6.4.1.2
   H(+) + malonyl-CoA(5-) + ADP + phosphate ⇌ acetyl-CoA(4-) + ATP + bicarbonate  (intracellular)
   Genes: SSU1597 or SSU1598 or SSU1599 or SSU1601
   KEGG R00742

47. Octanoyl-[acyl-carrier protein]:malonyl-CoA C-acyltransferase(decarboxylating, oxoacyl- and enoyl-reducing) (MNXR1847_i), EC 1.3.1.9, 2.3.1.86
   H(+) + NADH(2-) + trans-Oct-2-enoyl-[acp] ⇌ NAD(+) + octanoyl-[acyl-carrier protein]  (intracellular)
   Genes: SSU1605
   KEGG R04958

Genes: SSU1605, SSU1600, SSU1602, SSU1400, SSU1603, SSU1263, SSU1607, SSU1604, SSU1597, SSU1598, SSU1599, SSU1601